Cardiolipin Biosynthesis CL(18:4(6Z,9Z,12Z,15Z)/18:2(9Z,12Z)/20:2(11Z,14Z)/18:2(9Z,12Z)) (SMP0660513)

Organism: Rattus norvegicus
Category: Metabolite Pathway / Metabolic

Summary
Cardiolipin (CL) is an important component of the inner mitochondrial membrane where it constitutes about 20% of the total lipid composition. It is essential for the optimal function of numerous enzymes that are involved in mitochondrial energy metabolism (Wikipedia). Cardiolipin biosynthesis occurs mainly in the mitochondria, but there also exists an alternative synthesis route for CDP-diacylglycerol that takes place in the endoplasmic reticulum. This second route may supplement this pathway. All membrane-localized enzymes are coloured dark green in the image. First, dihydroxyacetone phosphate (or glycerone phosphate) from glycolysis is used by the cytosolic enzyme glycerol-3-phosphate dehydrogenase [NAD(+)] to synthesize sn-glycerol 3-phosphate. Second, the mitochondrial outer membrane enzyme glycerol-3-phosphate acyltransferase esterifies an acyl-group to the sn-1 position of sn-glycerol 3-phosphate to form 1-acyl-sn-glycerol 3-phosphate (lysophosphatidic acid or LPA). Third, the enzyme 1-acyl-sn-glycerol-3-phosphate acyltransferase converts LPA into phosphatidic acid (PA or 1,2-diacyl-sn-glycerol 3-phosphate) by esterifying an acyl-group to the sn-2 position of the glycerol backbone. PA is then transferred to the inner mitochondrial membrane to continue cardiolipin synthesis. Fourth, magnesium-dependent phosphatidate cytidylyltransferase catalyzes the conversion of PA into CDP-diacylglycerol. Fifth, CDP-diacylglycerol--glycerol-3-phosphate 3-phosphatidyltransferase synthesizes phosphatidylglycerophosphate (PGP). Sixth, phosphatidylglycerophosphatase and protein-tyrosine phosphatase dephosphorylates PGP to form phosphatidylglycerol (PG). Last, cardiolipin synthase catalyzes the synthesis of cardiolipin by transferring a phosphatidyl group from a second CDP-diacylglycerol to PG. It requires a divalent metal cation cofactor.

References
PMID 15057822, PMID 22673903, PMID 15489334, PMID 15632090